SRR9220617.asm1 (Gibbons-Lab/2021_microbiome_course_data): One carbon pool by folate
Organism: an organism or community that the file does not name
3 reactions and 5 genes.
The model file names no subsystems; reactions are grouped by the subsystem or pathway that their identifiers have in BiGG, VMH, KEGG or MetaCyc, so a group may be only a fragment of its pathway.

1. Dihydrofolate reductase (NAD+) (DHFR2i), EC 1.5.1.3
   7,8-Dihydrofolate + H+ + NADH -> NAD+ + 5,6,7,8-Tetrahydrofolate  (cytosol)
   Genes: k141_165_174 or k141_86_215
   KEGG R00936; MetaNetX MNXR97402

2. Glycine cleavage complex (GCCb), EC 2.1.2.10
   S Aminomethyldihydrolipoylprotein CH6NS2X + 5,6,7,8-Tetrahydrofolate -> Dihydrolipolprotein H2S2X + 5,10-Methylenetetrahydrofolate + Ammonium  (cytosol)
   Genes: k141_165_81 or (k141_165_81 and k141_165_82)
   KEGG R04125; MetaNetX MNXR100068

3. FGFT_1
   N1-(5-Phospho-D-ribosyl)glycinamide + H2O + 5,10-Methenyltetrahydrofolate -> N2-Formyl-N1-(5-phospho-D-ribosyl)glycinamide + 2 H+ + 5,6,7,8-Tetrahydrofolate  (cytosol)
   Genes: k141_139_8